felinine and 3-methyl-3-sulfanylbutan-1-ol biosynthesis in Serinicoccus marinus
Subsystem of Serinicoccus-marinus (paromita98/RECONSTRUCTION-OF-GENOME-SCALE-METABOLIC-MODEL), a genome-scale metabolic model of Serinicoccus marinus. It holds 8 reactions and 3 genes.

1. glutathione gamma-glutamylaminopeptidase (rxn00350_c0), EC 3.4.19.13
   H2O + GSH -> L-Glutamate + Cys-Gly  (cytosol)

2. L-Cysteine hydrogen-sulfide-lyase (deaminating; pyruvate-forming) (rxn00566_c0), EC 4.4.1.1, 4.2.1.15
   H2O + L-Cysteine -> H+ + Pyruvate + NH3 + H2S  (cytosol)
   Genes: NZ_CP043808_1_2848723_2850042 or NZ_CP043808_1_2942709_2941543 or NZ_CP043808_1_397214_396249

3. L-Cystine L-Cysteine-lyase (deaminating) (rxn01735_c0), EC 4.4.1.1, 4.2.1.15
   H2O + L-Cystine <-> Pyruvate + NH3 + Thiocysteine  (cytosol)
   Genes: NZ_CP043808_1_2848723_2850042 or NZ_CP043808_1_2942709_2941543 or NZ_CP043808_1_397214_396249

4. Cystathionine L-homocysteine-lyase (deaminating) (rxn00950_c0), EC 4.4.1.13, 4.4.1.6, 4.4.1.8
   H2O + Cystathionine -> Pyruvate + NH3 + Homocysteine  (cytosol)

5. Selenocystathionine L-homocysteine-lyase (deaminating) (rxn03379_c0), EC 4.4.1.13, 4.4.1.6, 4.4.1.8
   H2O + Selenocystathionine -> Pyruvate + NH3 + Selenohomocysteine  (cytosol)

6. S-Alkyl-L-cysteine alkylthiol-lyase (deaminating) (rxn06282_c0), EC 4.4.1.13, 4.4.1.6, 4.4.1.8
   H2O + H+ + S-Alkyl-L-cysteine -> Pyruvate + NH3 + Alkyl thiol  (cytosol)

7. RS-CH2-CH(NH3+)COO- thiol-lyase (deaminating) (rxn06404_c0), EC 4.4.1.13, 4.4.1.6, 4.4.1.8
   H2O + H+ + S-Aryl-L-cysteine -> Pyruvate + NH3 + RSH  (cytosol)

8. L-cystathionine L-homocysteine-lyase (deaminating; pyruvate-forming) (rxn15166_c0), EC 4.4.1.13, 4.4.1.6, 4.4.1.8
   H2O + (2R)-2-azaniumyl-4-{[(2R)-2-azaniumyl-2-carboxylatoethyl]sulfanyl}butanoate -> Pyruvate + NH3 + Homocysteine  (cytosol)